KBase model GCF_000521505.1: Phenylalanine metabolism
Organism: Advenella mimigardefordensis DPN7
4 reactions and 12 genes.
The model file names no subsystems; reactions are grouped by the subsystem or pathway that their identifiers have in BiGG, VMH, KEGG or MetaCyc, so a group may be only a fragment of its pathway.

reaction | equation | compartment | EC | gene rule | PMID
L-Phenylalanine,tetrahydrobiopterin:oxygen oxidoreductase (4-hydroxylating) | O2 + L-Phenylalanine + Tetrahydrobiopterin => H2O + L-Tyrosine + Dihydrobiopterin | cytosol | 1.14.16.1 | MIM_RS05415 | -
(S)-3-hydroxyacyl-CoA:NAD+ oxidoreductase | NAD + 4 H+ + (3S)-3-Hydroxyadipyl-CoA <=> NADH + 3-Oxoadipyl-CoA | cytosol | 1.1.1.157, 1.1.1.35 | MIM_RS13120 and MIM_RS14325 and MIM_RS15135 and MIM_RS10845 and MIM_RS06380 and MIM_RS12435 and MIM_RS08325 | -
L-Phenylalanine:2-oxoglutarate aminotransferase | 2-Oxoglutarate + L-Phenylalanine <=> L-Glutamate + Phenylpyruvate | cytosol | 2.6.1.1, 2.6.1.5, 2.6.1.57 | (MIM_RS12005 and MIM_RS09455) or MIM_RS09575 | -
Phenylpyruvate:oxygen oxidoreductase (hydroxylating,decarboxylating) | O2 + Phenylpyruvate => CO2 + 2-Hydroxyphenylacetate | cytosol | 1.13.11.27 | MIM_RS15695 | -

Genes: MIM_RS15695, MIM_RS05415, MIM_RS13120, MIM_RS14325, MIM_RS15135, MIM_RS10845, MIM_RS06380, MIM_RS12435, MIM_RS08325, MIM_RS12005, MIM_RS09455, MIM_RS09575